# Benzoate degradation - Rhodococcus sp. M8-33
KEGG pathway rhoq00362
Organism: Rhodococcus sp. M8-33 (Prokaryotes > Bacteria > Actinomycetota > Rhodococcus)
Projected from a reference pathway through KEGG orthologs, so not all of it need apply to this organism.
Only part of this genome's gene assignments is listed here.
Class: Metabolism > Xenobiotics biodegradation and metabolism

## Catechol ortho-cleavage, catechol => 3-oxoadipate (module M00568, partly present)
1) Catechol => cis,cis-Muconate. Catechol + Oxygen <=> cis,cis-Muconate (R00817, EC 1.13.11.1). Catalysed by catechol 1,2-dioxygenase: catA (QWW98_09960), catA (QWW98_14875).
2) cis,cis-Muconate <=> (S)-5-Oxo-2,5-dihydrofuran-2-acetate. Reaction R06989.
3) (S)-5-Oxo-2,5-dihydrofuran-2-acetate <=> 2-Oxo-2,3-dihydrofuran-5-acetate. Reaction R06990.
4) 2-Oxo-2,3-dihydrofuran-5-acetate => 3-Oxoadipate. 2-Oxo-2,3-dihydrofuran-5-acetate + H2O <=> 3-Oxoadipate (R02991, EC 3.1.1.24). Catalysed by 3-oxoadipate enol-lactonase / 4-carboxymuconolactone decarboxylase: pcaD (QWW98_14725).

## Further reactions
- 2-Hydroxy-2,4-pentadienoate => 4-Hydroxy-2-oxopentanoate. 2-Hydroxy-2,4-pentadienoate + H2O <=> 4-Hydroxy-2-oxopentanoate (R02601, EC 4.2.1.80). Catalysed by 2-keto-4-pentenoate hydratase: QWW98_21230, QWW98_26015.
- 4-Hydroxy-2-oxopentanoate => Acetaldehyde + Pyruvate. Acetaldehyde + Pyruvate <=> 4-Hydroxy-2-oxopentanoate (R00750, EC 4.1.3.39). Catalysed by 4-hydroxy 2-oxovalerate aldolase: dmpG (QWW98_12160), dmpG (QWW98_21240), dmpG (QWW98_26080), dmpG (QWW98_27255).
- Acetaldehyde <=> Acetyl-CoA. Acetaldehyde + CoA + NAD+ <=> Acetyl-CoA + NADH + H+ (R00228, EC 1.2.1.10). Catalysed by acetaldehyde dehydrogenase: QWW98_12165.
- 3-Oxoadipyl-CoA => Succinyl-CoA + Acetyl-CoA. Succinyl-CoA + Acetyl-CoA <=> CoA + 3-Oxoadipyl-CoA (R00829, EC 2.3.1.16). Catalysed by acetyl-CoA acyltransferase: QWW98_27875.
- 3,4-Dihydroxybenzoate => 3-Carboxy-cis,cis-muconate. 3,4-Dihydroxybenzoate + Oxygen <=> 3-Carboxy-cis,cis-muconate (R01631, EC 1.13.11.3). Catalysed by protocatechuate 3,4-dioxygenase, alpha subunit: pcaG (QWW98_01015), pcaG (QWW98_14715); protocatechuate 3,4-dioxygenase, beta subunit: pcaH (QWW98_01020), pcaH (QWW98_14710).
- 2-Carboxy-2,5-dihydro-5-oxofuran-2-acetate <=> 2-Oxo-2,3-dihydrofuran-5-acetate. 2-Carboxy-2,5-dihydro-5-oxofuran-2-acetate <=> 2-Oxo-2,3-dihydrofuran-5-acetate + CO2 (R03470, EC 4.1.1.44). Catalysed by 3-oxoadipate enol-lactonase / 4-carboxymuconolactone decarboxylase: pcaD.
- 3-Hydroxypimeloyl-CoA => 3-Oxopimeloyl-CoA. 3-Hydroxypimeloyl-CoA + NAD+ <=> 3-Oxopimeloyl-CoA + NADH + H+ (R05305, EC 1.1.1.35). Catalysed by 3-hydroxyacyl-CoA dehydrogenase / enoyl-CoA hydratase / 3-hydroxybutyryl-CoA epimerase: QWW98_19600.
- 3-Oxopimeloyl-CoA => Glutaryl-CoA. 3-Oxopimeloyl-CoA + CoA <=> Glutaryl-CoA + Acetyl-CoA (R05586, EC 2.3.1.16). Catalysed by acetyl-CoA acyltransferase: QWW98_27875.
- Crotonoyl-CoA => (S)-3-Hydroxybutanoyl-CoA. (S)-3-Hydroxybutanoyl-CoA <=> Crotonoyl-CoA + H2O (R03026, EC 4.2.1.17). Catalysed by enoyl-CoA hydratase: QWW98_06285, QWW98_27970; 3-hydroxyacyl-CoA dehydrogenase / enoyl-CoA hydratase / 3-hydroxybutyryl-CoA epimerase: QWW98_19600.
- Acetoacetyl-CoA => Acetyl-CoA. 2 Acetyl-CoA <=> CoA + Acetoacetyl-CoA (R00238, EC 2.3.1.16, 2.3.1.9). Catalysed by acetyl-CoA C-acetyltransferase: QWW98_16825; acetyl-CoA acyltransferase: QWW98_27875.
- Benzoate => (1R,6S)-1,6-Dihydroxycyclohexa-2,4-diene-1-carboxylate. Benzoate + NADH + H+ + Oxygen <=> (1R,6S)-1,6-Dihydroxycyclohexa-2,4-diene-1-carboxylate + NAD+ (R05621, EC 1.14.12.10). Catalysed by benzoate/toluate 1,2-dioxygenase subunit alpha: benA (QWW98_14920); benzoate/toluate 1,2-dioxygenase subunit beta: benB (QWW98_14925); benzoate/toluate 1,2-dioxygenase reductase component: benC (QWW98_14930).
- Benzoate => (1R,6S)-1,6-Dihydroxycyclohexa-2,4-diene-1-carboxylate. Benzoate + NADPH + H+ + Oxygen <=> (1R,6S)-1,6-Dihydroxycyclohexa-2,4-diene-1-carboxylate + NADP+ (R05622, EC 1.14.12.10). Catalysed by benzoate/toluate 1,2-dioxygenase subunit alpha: benA; benzoate/toluate 1,2-dioxygenase subunit beta: benB; benzoate/toluate 1,2-dioxygenase reductase component: benC.

## Modules complete in this genome
- Benzoate degradation, benzoate => catechol / methylbenzoate => methylcatechol (M00551)
